Organism: Saccharomyces cerevisiae S288C
Source: YMDB

Proteins:
Probable 1-acyl-sn-glycerol-3-phosphate acyltransferase (SLC1, YDL052C, P33333); Glycerol-3-phosphate O-acyltransferase 1 (GPT1, YBL011W, P32784); Glycerol-3-phosphate O-acyltransferase 2 (GPT2, YKR067W, P36148); Lysophospholipid acyltransferase (ALE1, YOR175C, Q08548); CDP-diacylglycerol--glycerol-3-phosphate 3-phosphatidyltransferase (PGS1, YCL004W, P25578); Phosphatidate cytidylyltransferase (CDS1, YBR029C, P38221); Cardiolipin synthase (CRD1, YDL142C, Q07560); Lipase 5 (TGL5, YOR081C, Q12043); Lipase 4 (TGL4, YKR089C, P36165); Phosphatidylglycerophosphatase GEP4, mitochondrial (GEP4, YHR100C, P38812); Taz1p (N1NWI7); Cld1p (N1P9W4); Mitochondrial distribution and morphology protein 35 (MDM35, YKL053C-A, O60200); Mitochondrial distribution and morphology protein 10 (MDM10, YAL010C, P18409); Maintenance of mitochondrial morphology protein 1 (MMM1, YLL006W, P41800); Mitochondrial distribution and morphology protein 34 (MDM34, YGL219C, P53083); Phosphatidate cytidylyltransferase, mitochondrial (TAM41, YGR046W, P53230); Protein UPS1, mitochondrial (UPS1, YLR193C, Q05776); Lysophosphatidic acid:oleoyl-CoA acyltransferase 1 (LOA1, YPR139C, Q06508); Mitochondrial distribution and morphology protein 12 (MDM12, YOL009C, Q92328)

Metabolites:
Coenzyme A; Glycerol 3-phosphate; Pyrophosphate; LPA(16:0/0:0); Cytidine triphosphate; Palmityl-CoA; Dihydroxyacetone phosphate; Cytidine monophosphate; NADPH; NADP; hexadec-2-enoyl-CoA; palmitoyl-CoA; hydron; water; phosphate; PA(16:0/16:1(9Z)); CL(14:1(9Z)/16:1(9Z)/18:1(11Z)/22:1(11Z)); 1-MLCL(0:0/16:0/16:0/16:0); 2-MLCL(16:0/16:0/16:0/0:0); CDP-DG(14:1(9Z)/16:1(9Z)); CDP-DG(16:0/16:0); PA(14:1(9Z)/16:1(9Z)); PGP(14:1(9Z)/16:1(9Z)); PG(14:1(9Z)/16:1(9Z)); Glycerone phosphate

Reactions of these enzymes among the pathway's metabolites:
1. PA(14:1(9Z)/16:1(9Z)) + Hydrogen Ion + Cytidine triphosphate => Pyrophosphate + CDP-DG(14:1(9Z)/16:1(9Z)); enzyme: Phosphatidate cytidylyltransferase (CDS1), Phosphatidate cytidylyltransferase, mitochondrial (TAM41)
2. CDP-DG(14:1(9Z)/16:1(9Z)) + Glycerol 3-phosphate => PGP(14:1(9Z)/16:1(9Z)) + Hydrogen Ion + Cytidine monophosphate; enzyme: CDP-diacylglycerol--glycerol-3-phosphate 3-phosphatidyltransferase (PGS1)
3. PGP(14:1(9Z)/16:1(9Z)) + Water => Phosphate + PG(14:1(9Z)/16:1(9Z)); enzyme: Phosphatidylglycerophosphatase GEP4, mitochondrial (GEP4)
4. PG(14:1(9Z)/16:1(9Z)) + CDP-DG(16:0/16:0) => Cytidine monophosphate + Hydrogen Ion + CL(14:1(9Z)/16:1(9Z)/18:1(11Z)/22:1(11Z)); enzyme: Cardiolipin synthase (CRD1)
5. CL(14:1(9Z)/16:1(9Z)/18:1(11Z)/22:1(11Z)) => 1-MLCL(0:0/16:0/16:0/16:0); enzyme: Cld1p (N1P9W4)
6. 2-MLCL(16:0/16:0/16:0/0:0) => CL(14:1(9Z)/16:1(9Z)/18:1(11Z)/22:1(11Z)); enzyme: Taz1p (N1NWI7)

Pathway: Cardiolipin Biosynthesis CL(14:1(9Z)/16:1(9Z)/18:1(11Z)/22:1(11Z)) (PW011235)